Pathway: Fatty acid metabolism - Thermacetogenium phaeum
KEGG pathway tpz01212
Organism: Thermacetogenium phaeum (Prokaryotes > Bacteria > Clostridia > Thermacetogenium)
Derived from the reference map by orthology, which does not show that the pathway is active here.
Class: Pathway map

Fatty acid biosynthesis, elongation (module M00083, complete in this genome)
1) Acetyl-[acyl-carrier protein] + Malonyl-[acyl-carrier protein] => Acetoacetyl-[acp]. Acetyl-[acyl-carrier protein] + Malonyl-[acyl-carrier protein] <=> Acetoacetyl-[acp] + CO2 + Acyl-carrier protein (R04355, EC 2.3.1.179). Catalysed by 3-oxoacyl-[acyl-carrier-protein] synthase II: fabF (Tph_c13720).
2) Acetoacetyl-[acp] => (3R)-3-Hydroxybutanoyl-[acyl-carrier protein]. (3R)-3-Hydroxybutanoyl-[acyl-carrier protein] + NADP+ <=> Acetoacetyl-[acp] + NADPH + H+ (R04533, EC 1.1.1.100). Catalysed by 3-oxoacyl-[acyl-carrier protein] reductase: fabG (Tph_c13730).
3) (3R)-3-Hydroxybutanoyl-[acyl-carrier protein] => But-2-enoyl-[acyl-carrier protein]. (3R)-3-Hydroxybutanoyl-[acyl-carrier protein] <=> But-2-enoyl-[acyl-carrier protein] + H2O (R04428, EC 4.2.1.59). Catalysed by 3-hydroxyacyl-[acyl-carrier-protein] dehydratase: fabZ (Tph_c13710).
4) But-2-enoyl-[acyl-carrier protein] => Butyryl-[acp]. Butyryl-[acp] + NAD+ <=> But-2-enoyl-[acyl-carrier protein] + NADH + H+ (R04429, EC 1.3.1.9). Catalysed by enoyl-[acyl-carrier protein] reductase II: fabK (Tph_c13750).
5) Butyryl-[acp] + Malonyl-[acyl-carrier protein] => 3-Oxohexanoyl-[acp]. Butyryl-[acp] + Malonyl-[acyl-carrier protein] <=> 3-Oxohexanoyl-[acp] + CO2 + Acyl-carrier protein (R04952, EC 2.3.1.179). Catalysed by 3-oxoacyl-[acyl-carrier-protein] synthase II: fabF.
6) 3-Oxohexanoyl-[acp] => (3R)-3-Hydroxyhexanoyl-[acyl-carrier protein]. (3R)-3-Hydroxyhexanoyl-[acyl-carrier protein] + NADP+ <=> 3-Oxohexanoyl-[acp] + NADPH + H+ (R04953, EC 1.1.1.100). Catalysed by 3-oxoacyl-[acyl-carrier protein] reductase: fabG.
7) (3R)-3-Hydroxyhexanoyl-[acyl-carrier protein] => trans-Hex-2-enoyl-[acp]. (3R)-3-Hydroxyhexanoyl-[acyl-carrier protein] <=> trans-Hex-2-enoyl-[acp] + H2O (R04954, EC 4.2.1.59). Catalysed by 3-hydroxyacyl-[acyl-carrier-protein] dehydratase: fabZ.
8) trans-Hex-2-enoyl-[acp] => Hexanoyl-[acp]. Hexanoyl-[acp] + NAD+ <=> trans-Hex-2-enoyl-[acp] + NADH + H+ (R04955, EC 1.3.1.9). Catalysed by enoyl-[acyl-carrier protein] reductase II: fabK.
9) Hexanoyl-[acp] + Malonyl-[acyl-carrier protein] => 3-Oxooctanoyl-[acp]. Hexanoyl-[acp] + Malonyl-[acyl-carrier protein] <=> 3-Oxooctanoyl-[acp] + CO2 + Acyl-carrier protein (R04957, EC 2.3.1.179). Catalysed by 3-oxoacyl-[acyl-carrier-protein] synthase II: fabF.
10) 3-Oxooctanoyl-[acp] => (3R)-3-Hydroxyoctanoyl-[acyl-carrier protein]. (3R)-3-Hydroxyoctanoyl-[acyl-carrier protein] + NADP+ <=> 3-Oxooctanoyl-[acp] + NADPH + H+ (R04536, EC 1.1.1.100). Catalysed by 3-oxoacyl-[acyl-carrier protein] reductase: fabG.
11) (3R)-3-Hydroxyoctanoyl-[acyl-carrier protein] => trans-Oct-2-enoyl-[acp]. (3R)-3-Hydroxyoctanoyl-[acyl-carrier protein] <=> trans-Oct-2-enoyl-[acp] + H2O (R04537, EC 4.2.1.59). Catalysed by 3-hydroxyacyl-[acyl-carrier-protein] dehydratase: fabZ.
12) trans-Oct-2-enoyl-[acp] => Octanoyl-[acp]. Octanoyl-[acp] + NAD+ <=> trans-Oct-2-enoyl-[acp] + NADH + H+ (R04958, EC 1.3.1.9). Catalysed by enoyl-[acyl-carrier protein] reductase II: fabK.
13) Octanoyl-[acp] + Malonyl-[acyl-carrier protein] => 3-Oxodecanoyl-[acp]. Octanoyl-[acp] + Malonyl-[acyl-carrier protein] <=> 3-Oxodecanoyl-[acp] + CO2 + Acyl-carrier protein (R04960, EC 2.3.1.179). Catalysed by 3-oxoacyl-[acyl-carrier-protein] synthase II: fabF.
14) 3-Oxodecanoyl-[acp] => (3R)-3-Hydroxydecanoyl-[acyl-carrier protein]. (3R)-3-Hydroxydecanoyl-[acyl-carrier protein] + NADP+ <=> 3-Oxodecanoyl-[acp] + NADPH (R04534, EC 1.1.1.100). Catalysed by 3-oxoacyl-[acyl-carrier protein] reductase: fabG.
15) (3R)-3-Hydroxydecanoyl-[acyl-carrier protein] => trans-Dec-2-enoyl-[acp]. (3R)-3-Hydroxydecanoyl-[acyl-carrier protein] <=> trans-Dec-2-enoyl-[acp] + H2O (R04535, EC 4.2.1.59). Catalysed by 3-hydroxyacyl-[acyl-carrier-protein] dehydratase: fabZ.
16) trans-Dec-2-enoyl-[acp] => Decanoyl-[acp]. Decanoyl-[acp] + NAD+ <=> trans-Dec-2-enoyl-[acp] + NADH + H+ (R04961, EC 1.3.1.9). Catalysed by enoyl-[acyl-carrier protein] reductase II: fabK.
17) Decanoyl-[acp] + Malonyl-[acyl-carrier protein] => 3-Oxododecanoyl-[acp]. Decanoyl-[acp] + Malonyl-[acyl-carrier protein] <=> 3-Oxododecanoyl-[acp] + CO2 + Acyl-carrier protein (R04963, EC 2.3.1.179). Catalysed by 3-oxoacyl-[acyl-carrier-protein] synthase II: fabF.
18) 3-Oxododecanoyl-[acp] => (3R)-3-Hydroxydodecanoyl-[acyl-carrier protein]. (3R)-3-Hydroxydodecanoyl-[acyl-carrier protein] + NADP+ <=> 3-Oxododecanoyl-[acp] + NADPH + H+ (R04964, EC 1.1.1.100). Catalysed by 3-oxoacyl-[acyl-carrier protein] reductase: fabG.
19) (3R)-3-Hydroxydodecanoyl-[acyl-carrier protein] => trans-Dodec-2-enoyl-[acp]. (3R)-3-Hydroxydodecanoyl-[acyl-carrier protein] <=> trans-Dodec-2-enoyl-[acp] + H2O (R04965, EC 4.2.1.59). Catalysed by 3-hydroxyacyl-[acyl-carrier-protein] dehydratase: fabZ.
20) trans-Dodec-2-enoyl-[acp] => Dodecanoyl-[acyl-carrier protein]. Dodecanoyl-[acyl-carrier protein] + NAD+ <=> trans-Dodec-2-enoyl-[acp] + NADH + H+ (R04724, EC 1.3.1.9). Catalysed by enoyl-[acyl-carrier protein] reductase II: fabK.
21) Dodecanoyl-[acyl-carrier protein] + Malonyl-[acyl-carrier protein] => 3-Oxotetradecanoyl-[acp]. Dodecanoyl-[acyl-carrier protein] + Malonyl-[acyl-carrier protein] <=> 3-Oxotetradecanoyl-[acp] + CO2 + Acyl-carrier protein (R04726, EC 2.3.1.179). Catalysed by 3-oxoacyl-[acyl-carrier-protein] synthase II: fabF.
22) 3-Oxotetradecanoyl-[acp] => (3R)-3-Hydroxytetradecanoyl-[acyl-carrier protein]. (3R)-3-Hydroxytetradecanoyl-[acyl-carrier protein] + NADP+ <=> 3-Oxotetradecanoyl-[acp] + NADPH + H+ (R04566, EC 1.1.1.100). Catalysed by 3-oxoacyl-[acyl-carrier protein] reductase: fabG.
23) (3R)-3-Hydroxytetradecanoyl-[acyl-carrier protein] => trans-Tetradec-2-enoyl-[acp]. (3R)-3-Hydroxytetradecanoyl-[acyl-carrier protein] <=> trans-Tetradec-2-enoyl-[acp] + H2O (R04568, EC 4.2.1.59). Catalysed by 3-hydroxyacyl-[acyl-carrier-protein] dehydratase: fabZ.
24) trans-Tetradec-2-enoyl-[acp] => Tetradecanoyl-[acp]. Tetradecanoyl-[acp] + NAD+ <=> trans-Tetradec-2-enoyl-[acp] + NADH + H+ (R04966, EC 1.3.1.9). Catalysed by enoyl-[acyl-carrier protein] reductase II: fabK.
25) Tetradecanoyl-[acp] + Malonyl-[acyl-carrier protein] => 3-Oxohexadecanoyl-[acp]. Tetradecanoyl-[acp] + Malonyl-[acyl-carrier protein] <=> 3-Oxohexadecanoyl-[acp] + CO2 + Acyl-carrier protein (R04968, EC 2.3.1.179). Catalysed by 3-oxoacyl-[acyl-carrier-protein] synthase II: fabF.
26) 3-Oxohexadecanoyl-[acp] => (3R)-3-Hydroxypalmitoyl-[acyl-carrier protein]. (3R)-3-Hydroxypalmitoyl-[acyl-carrier protein] + NADP+ <=> 3-Oxohexadecanoyl-[acp] + NADPH + H+ (R04543, EC 1.1.1.100). Catalysed by 3-oxoacyl-[acyl-carrier protein] reductase: fabG.
27) (3R)-3-Hydroxypalmitoyl-[acyl-carrier protein] => trans-Hexadec-2-enoyl-[acp]. (3R)-3-Hydroxypalmitoyl-[acyl-carrier protein] <=> trans-Hexadec-2-enoyl-[acp] + H2O (R04544, EC 4.2.1.59). Catalysed by 3-hydroxyacyl-[acyl-carrier-protein] dehydratase: fabZ.
28) trans-Hexadec-2-enoyl-[acp] => Hexadecanoyl-[acp]. Hexadecanoyl-[acp] + NAD+ <=> trans-Hexadec-2-enoyl-[acp] + NADH + H+ (R04969, EC 1.3.1.9). Catalysed by enoyl-[acyl-carrier protein] reductase II: fabK.

Fatty acid biosynthesis, initiation (module M00082, partly present)
1) Acetyl-CoA => Malonyl-CoA. ATP + Acetyl-CoA + HCO3- <=> ADP + Orthophosphate + Malonyl-CoA (R00742, EC 6.4.1.2). Catalysed by acetyl-CoA carboxylase, biotin carboxylase subunit: accC (Tph_c16370); acetyl-CoA carboxylase carboxyl transferase subunit alpha: accA (Tph_c13690); acetyl-CoA carboxylase carboxyl transferase subunit beta: accD (Tph_c13700).
2) Malonyl-CoA => Malonyl-[acyl-carrier protein]. Malonyl-CoA + Acyl-carrier protein <=> CoA + Malonyl-[acyl-carrier protein] (R01626, EC 2.3.1.39). Catalysed by [acyl-carrier-protein] S-malonyltransferase: fabD (Tph_c13740).
3) From the substrate of step 1: Acetyl-CoA => Acetyl-[acyl-carrier protein]. Reaction R01624. No gene is listed for this step.
4) Acetyl-[acyl-carrier protein] + Malonyl-[acyl-carrier protein] => Acetoacetyl-[acp]. Reaction R04355 (fabF), as in step 1 of module M00083.
  Alternative to steps 3-4: Acetyl-CoA + Malonyl-[acyl-carrier protein] => Acetoacetyl-[acp]. Acetyl-CoA + Malonyl-[acyl-carrier protein] <=> Acetoacetyl-[acp] + CoA + CO2 (R10707, EC 2.3.1.180). Catalysed by 3-oxoacyl-[acyl-carrier-protein] synthase III: fabH (Tph_c13760).

Further reactions
  Hexadecanoic acid => Palmitoyl-CoA. ATP + Hexadecanoic acid + CoA <=> AMP + Palmitoyl-CoA + Diphosphate (R01280, EC 6.2.1.3). Catalysed by long-chain-fatty-acid---CoA ligase: lcfB (Tph_c19080).
  Hexadecanoyl-[acp] => 3-Oxostearoyl-[acp]. Hexadecanoyl-[acp] + Malonyl-[acyl-carrier protein] <=> 3-Oxostearoyl-[acp] + Acyl-carrier protein + CO2 (R07762, EC 2.3.1.179). Catalysed by 3-oxoacyl-[acyl-carrier-protein] synthase II: fabF.
  3-Oxostearoyl-[acp] => (3R)-3-Hydroxyoctadecanoyl-[acyl-carrier protein]. 3-Oxostearoyl-[acp] + NADPH + H+ <=> (3R)-3-Hydroxyoctadecanoyl-[acyl-carrier protein] + NADP+ (R07763, EC 1.1.1.100). Catalysed by 3-oxoacyl-[acyl-carrier protein] reductase: fabG.
  (3R)-3-Hydroxyoctadecanoyl-[acyl-carrier protein] => (2E)-Octadecenoyl-[acp]. (3R)-3-Hydroxyoctadecanoyl-[acyl-carrier protein] <=> (2E)-Octadecenoyl-[acp] + H2O (R07764, EC 2.3.1.-, 4.2.1.-). Catalysed by 3-hydroxyacyl-[acyl-carrier-protein] dehydratase: fabZ.
  (2E)-Octadecenoyl-[acp] => Octadecanoyl-[acyl-carrier protein]. (2E)-Octadecenoyl-[acp] + NADH + H+ <=> Octadecanoyl-[acyl-carrier protein] + NAD+ (R07765, EC 1.3.1.9). Catalysed by enoyl-[acyl-carrier protein] reductase II: fabK.

Modules complete in this genome
  beta-Oxidation, acyl-CoA synthesis (M00086)
  Fatty acid biosynthesis, elongation (M00083)
